Nucleotide Metabolism in Bacteroides thetaiotaomicron
Subsystem of Bacteroides thetaiotaomicron VPI-5482 (cgj-tang/MAMBO_MCMC_run), a genome-scale metabolic model of Bacteroides thetaiotaomicron. It holds 3 reactions and 3 genes.
The model file names no subsystems; reactions are grouped by the subsystem or pathway that their identifiers have in BiGG, VMH, KEGG or MetaCyc, so a group may be only a fragment of its pathway.

1. adenylate kinase (Inorganic triphosphate), EC 2.7.4.3
   AMP + triphosphate(5-) ⇌ ADP + Diphosphate  (cytosol)
   Genes: 6666666.58896.peg.4676 [g56]

2. Phosphoribosylaminoimidazole carboxylase, EC 4.1.1.21
   5-amino-1-(5-phospho-D-ribosyl)imidazole + ATP + Bicarbonate → 5-amino-1-(5-phospho-D-ribosyl)imidazole-4-carboxylate + ADP + H+ + phosphate  (cytosol)
   Genes: 6666666.58896.peg.2694 [g20]

3. CTP synthase (NH3), EC 6.3.4.2
   ATP + Ammonium + UTP → ADP + CTP + 2 H+ + phosphate  (cytosol)
   Genes: 6666666.58896.peg.619 [g195]

Genes: 6666666.58896.peg.4676, 6666666.58896.peg.2694, 6666666.58896.peg.619